Cardiolipin Biosynthesis CL(i-13:0/14:0/i-20:0/22:0) (SMP0677667)

Organism: Rattus norvegicus
Category: Metabolite Pathway / Metabolic
Propagated by homology from SMP0231615

Summary:
Cardiolipin (CL) is an important component of the inner mitochondrial membrane where it constitutes about 20% of the total lipid composition. It is essential for the optimal function of numerous enzymes that are involved in mitochondrial energy metabolism (Wikipedia). Cardiolipin biosynthesis occurs mainly in the mitochondria, but there also exists an alternative synthesis route for CDP-diacylglycerol that takes place in the endoplasmic reticulum. This second route may supplement this pathway. All membrane-localized enzymes are coloured dark green in the image. First, dihydroxyacetone phosphate (or glycerone phosphate) from glycolysis is used by the cytosolic enzyme glycerol-3-phosphate dehydrogenase [NAD(+)] to synthesize sn-glycerol 3-phosphate. Second, the mitochondrial outer membrane enzyme glycerol-3-phosphate acyltransferase esterifies an acyl-group to the sn-1 position of sn-glycerol 3-phosphate to form 1-acyl-sn-glycerol 3-phosphate (lysophosphatidic acid or LPA). Third, the enzyme 1-acyl-sn-glycerol-3-phosphate acyltransferase converts LPA into phosphatidic acid (PA or 1,2-diacyl-sn-glycerol 3-phosphate) by esterifying an acyl-group to the sn-2 position of the glycerol backbone. PA is then transferred to the inner mitochondrial membrane to continue cardiolipin synthesis. Fourth, magnesium-dependent phosphatidate cytidylyltransferase catalyzes the conversion of PA into CDP-diacylglycerol. Fifth, CDP-diacylglycerol--glycerol-3-phosphate 3-phosphatidyltransferase synthesizes phosphatidylglycerophosphate (PGP). Sixth, phosphatidylglycerophosphatase and protein-tyrosine phosphatase dephosphorylates PGP to form phosphatidylglycerol (PG). Last, cardiolipin synthase catalyzes the synthesis of cardiolipin by transferring a phosphatidyl group from a second CDP-diacylglycerol to PG. It requires a divalent metal cation cofactor.

References:
PMID 15057822, PMID 22673903, PMID 15489334, PMID 15632090